pair3_60-190GAP (csiro/PLUM): Oxidative Phosphorylation
Organism: Pseudomonas aeruginosa PAO1
8 reactions and 33 genes.
The model file names no subsystems; reactions are grouped by the subsystem or pathway that their identifiers have in BiGG, VMH, KEGG or MetaCyc, so a group may be only a fragment of its pathway.

- ADP [cytosol] + 4 H+ [extracellular] + Phosphate [cytosol] <-> ATP [cytosol] + H2O [cytosol] + 3 H+ [cytosol]. ATP synthase (four protons for one ATP) (EC 3.6.3.14), encoded by fliI [PA1104] or PA1697 or (atpA [PA5556] and atpB [PA5560] and atpC [PA5553] and atpD [PA5554] and atpE [PA5559] and atpF [PA5558] and atpG [PA5555] and atpH [PA5557] and atpI [PA5561]).
- 2.5 H+ [cytosol] + 0.5 O2 [cytosol] + Ubiquinol-8 [cytosol] -> H2O [cytosol] + 2.5 H+ [extracellular] + Ubiquinone-8 [cytosol]. cytochrome oxidase bo3 (ubiquinol-8: 2.5 protons), encoded by cyoA [PA1317] and cyoB [PA1318] and cyoC [PA1319] and cyoD [PA1320] and cyoE [PA1321].
- Formate [cytosol] + 3 H+ [cytosol] + Ubiquinone-8 [cytosol] -> CO2 [cytosol] + 2 H+ [extracellular] + Ubiquinol-8 [cytosol]. formate dehydrogenase (quinone-8: 2 protons) (EC 1.2.2.1), encoded by fdnI [PA4810] and fdnH [PA4811] and fdnG [PA4812].
- sn-Glycerol 3-phosphate + Ubiquinone-8 -> Dihydroxyacetone phosphate + Ubiquinol-8 in the cytosol. glycerol-3-phosphate dehydrogenase (ubiquinone-8), encoded by PA3025 or glpD [PA3584].
- 2 H+ [cytosol] + Nitrate [cytosol] + Ubiquinol-8 [cytosol] -> H2O [cytosol] + 2 H+ [extracellular] + Nitrite [cytosol] + Ubiquinone-8 [cytosol]. Nitrate reductase (Ubiquinol-8), encoded by napA [PA1174] or (narG [PA3875] and narH [PA3874] and narI [PA3872] and narJ [PA3873]).
- H2O + Pyruvate + Ubiquinone-8 -> Acetate + CO2 + Ubiquinol-8 in the cytosol. pyruvate oxidase, encoded by poxB [PA5297].
- FADH2 + Ubiquinone-8 <-> FAD + Ubiquinol-8 in the cytosol. succinate dehyrdogenase, encoded by sdhA [PA1583] and sdhB [PA1584] and sdhC [PA1581] and sdhD [PA1582].
- 2 H+ [extracellular] + NADH [cytosol] + NADP+ [cytosol] -> 2 H+ [cytosol] + NAD+ [cytosol] + NADPH [cytosol]. NAD(P) transhydrogenase (EC 1.6.1.1), encoded by pntAA [PA0195] and pntB [PA0196].

Genes: fliI, PA1697, atpA, atpB, atpC, atpD, atpE, atpF, atpG, atpH, atpI, cyoA, cyoB, cyoC, cyoD, cyoE, fdnI, fdnH, fdnG, PA3025, glpD, napA, narG, narH, narI, narJ, poxB, sdhA, sdhB, sdhC, sdhD, pntAA, pntB